Automatically generated model for Zebrafish-Full-het - Zebrafish-Full-het (SimonLammmm/ad-pd-retinoid): Exchange and demand reactions
Organism: an organism or community that the file does not name
17 reactions.

Boundary reactions, extracellular space, both ways: O2; L-Lysine; L-Arginine; L-Ascorbate; L-Methionine; L-Phenylalanine; Sucrose; L-Leucine; L-Histidine; L-Valine; L-Threonine; L-Isoleucine; D-Glucosamine; Phosphate; Chtn c; glycogen, structure 2 (glycogenin-1,6-{7[1,4-Glc], 4[1,4-Glc]}).

Boundary reactions, membrane, both ways: Linoleate.